target_model_Cluster06_t1pks (kaist-sbml/gem): Cofactor and Prosthetic Group Biosynthesis
Organism: an organism or community that the file does not name
197 reactions and 185 genes.

reaction | equation | compartment | EC | gene rule | PMID
4-amino-4-deoxychorismate synthase | chorismate + L-Glutamine => L-Glutamate + 4-amino-4-deoxychorismate | cytoplasm | 2.6.1.85 | SAP1_RS22490 or SAP1_RS06405 | -
4-aminobenzoate synthase | 4-amino-4-deoxychorismate => H+ + 4-Aminobenzoate + Pyruvate | cytoplasm | 4.1.3.38 | - | -
dihydropteroate synthase | 4-Aminobenzoate + 6-hydroxymethyl-dihydropterin pyrophosphate => Diphosphate + Dihydropteroate | cytoplasm | 2.5.1.15 | SAP1_RS24205 | -
dihydrofolate synthase | L-Glutamate + Dihydropteroate + ATP => ADP + H+ + 7,8-Dihydrofolate + Phosphate | cytoplasm | 6.3.2.12, 6.3.2.17 | SAP1_RS28210 | -
dihydrofolate reductase | H+ + NADPH + 7,8-Dihydrofolate <=> 5,6,7,8-Tetrahydrofolate + NADP+ | cytoplasm | 1.5.1.3 | - | -
1-deoxy-D-xylulose 5-phosphate synthase | H+ + Glyceraldehyde 3-phosphate + Pyruvate => CO2 + 1-deoxy-D-xylulose 5-phosphate | cytoplasm | 2.2.1.7 | SAP1_RS10005 or SAP1_RS11800 or SAP1_RS08750 | -
1-deoxy-D-xylulose reductoisomerase | H+ + NADPH + 1-deoxy-D-xylulose 5-phosphate => 2-C-methyl-D-erythritol 4-phosphate + NADP+ | cytoplasm | 1.1.1.267 | SAP1_RS13410 | -
2-C-methyl-D-erythritol 4-phosphate cytidylyltransferase | H+ + 2-C-methyl-D-erythritol 4-phosphate + CTP => Diphosphate + 4-(cytidine 5'-diphospho)-2-C-methyl-D-erythritol | cytoplasm | 2.7.7.60 | SAP1_RS20565 | -
4-(cytidine 5'-diphospho)-2-C-methyl-D-erythritol kinase | ATP + 4-(cytidine 5'-diphospho)-2-C-methyl-D-erythritol => 2-phospho-4-(cytidine 5'-diphospho)-2-C-methyl-D-erythritol + H+ + ADP | cytoplasm | 2.7.1.148 | SAP1_RS18590 | -
2-C-methyl-D-erythritol 2,4-cyclodiphosphate synthase | 2-phospho-4-(cytidine 5'-diphospho)-2-C-methyl-D-erythritol => CMP + 2-C-methyl-D-erythritol 2,4-cyclodiphosphate | cytoplasm | 4.6.1.12 | SAP1_RS20560 | -
2C-methyl-D-erythritol 2,4 cyclodiphosphate dehydratase | 2-C-methyl-D-erythritol 2,4-cyclodiphosphate + NADH => H2O + NAD+ + 1-hydroxy-2-methyl-2-(E)-butenyl 4-diphosphate | cytoplasm | - | SAP1_RS13400 or SAP1_RS08755 | -
1-hydroxy-2-methyl-2-(E)-butenyl 4-diphosphate reductase (dmpp) | 1-hydroxy-2-methyl-2-(E)-butenyl 4-diphosphate + H+ + NADH => H2O + Dimethylallyl diphosphate + NAD+ | cytoplasm | 1.17.1.2 | SAP1_RS16685 | -
dimethylallyltranstransferase | Dimethylallyl diphosphate + Isopentenyl diphosphate => Geranyl diphosphate + Diphosphate | cytoplasm | 2.5.1.1 | SAP1_RS05630 or SAP1_RS15620 or SAP1_RS15665 or SAP1_RS06165 or SAP1_RS08775 | -
geranyltranstransferase | Geranyl diphosphate + Isopentenyl diphosphate => Diphosphate + Farnesyl diphosphate | cytoplasm | 2.5.1.10 | SAP1_RS05630 or SAP1_RS15620 or SAP1_RS15665 or SAP1_RS06165 or SAP1_RS08775 | -
farnesyltranstransferase | Farnesyl diphosphate + Isopentenyl diphosphate => Geranylgeranyl diphosphate + Diphosphate | cytoplasm | 2.5.1.29 | SAP1_RS05630 or SAP1_RS15620 or SAP1_RS15665 or SAP1_RS06165 or SAP1_RS08775 | -
geranylgeranyltranstransferase | Geranylgeranyl diphosphate + Isopentenyl diphosphate => Diphosphate + all-trans-Pentaprenyl diphosphate | cytoplasm | 2.5.1.81 | SAP1_RS25180 or SAP1_RS15620 or SAP1_RS08775 | -
trans-pentaprenyltranstransferase | all-trans-Pentaprenyl diphosphate + Isopentenyl diphosphate => all-trans-Hexaprenyl diphosphate + Diphosphate | cytoplasm | - | SAP1_RS25180 or SAP1_RS15620 or SAP1_RS08775 | -
trans-hexaprenyltranstransferase | all-trans-Hexaprenyl diphosphate + Isopentenyl diphosphate => Diphosphate + all-trans-Heptaprenyl diphosphate | cytoplasm | 2.5.1.- | SAP1_RS25180 or SAP1_RS15620 or SAP1_RS08775 | -
trans-hexaprenyltranstransferase | Isopentenyl diphosphate + all-trans-Heptaprenyl diphosphate => Diphosphate + all-trans-Octaprenyl diphosphate | cytoplasm | - | SAP1_RS25180 or SAP1_RS15620 or SAP1_RS08775 | -
trans-octaprenyltranstransferase | all-trans-Octaprenyl diphosphate + Isopentenyl diphosphate => all-trans-Nonaprenyl diphosphate + Diphosphate | cytoplasm | - | SAP1_RS25180 or SAP1_RS15620 or SAP1_RS08775 | -
1,4-dihydroxy-2-naphthoate nonaprenyltransferase | 1,4-Dihydroxy-2-naphthoate + H+ + all-trans-Nonaprenyl diphosphate => Diphosphate + CO2 + 2-Demethylmenaquinol 9 | cytoplasm | - | - | -
S-adenosylmethione:2-demthylmenaquinole methyltransferase (menaquinone 9) | S-Adenosyl-L-methionine + 2-Demethylmenaquinol 9 => H+ + S-Adenosyl-L-homocysteine + Menaquinol 9 | cytoplasm | - | SAP1_RS25010 | -
Heme O synthase | Farnesyl diphosphate + H2O + Protoheme => Diphosphate + Heme O | cytoplasm | 2.5.1.- | SAP1_RS32580 | -
Heme A synthase | Heme O + H2O => 4 H+ + Heme A | cytoplasm | 1.3 | SAP1_RS32600 | -
Undecaprenyl diphosphate synthase | 8 Isopentenyl diphosphate + Farnesyl diphosphate => 8 Diphosphate + Undecaprenyl diphosphate | cytoplasm | 2.5.1, 2.5.1.31, 2.5.1. | SAP1_RS29125 or SAP1_RS16820 | -
isopentenyl-diphosphate D-isomerase | Isopentenyl diphosphate <=> Dimethylallyl diphosphate | cytoplasm | 5.3.3.2 | SAP1_RS08835 | -
1-hydroxy-2-methyl-2-(E)-butenyl 4-diphosphate reductase (ipdp) | 1-hydroxy-2-methyl-2-(E)-butenyl 4-diphosphate + H+ + NADH => H2O + NAD+ + Isopentenyl diphosphate | cytoplasm | 1.17.1.2 | SAP1_RS16685 | -
thiazole phosphate synthesis | IscS with bound sulfur + H+ + NADPH + 1-deoxy-D-xylulose 5-phosphate + ATP + dehydroglycine => 2 H2O + IscS sulfur acceptor protein + 4-Methyl-5-(2-phosphoethyl)-thiazole + CO2 + AMP + NADP+ + Diphosphate | cytoplasm | - | SAP1_RS31460 and SAP1_RS15305 and SAP1_RS31220 and SAP1_RS14395 | -
thiamine-phosphate diphosphorylase | 4-Methyl-5-(2-phosphoethyl)-thiazole + H+ + 2-Methyl-4-amino-5-hydroxymethylpyrimidine diphosphate => Diphosphate + Thiamin monophosphate | cytoplasm | 2.5.1.3 | SAP1_RS31485 | -
thiamine-phosphate kinase | ATP + Thiamin monophosphate => Thiamine diphosphate + ADP | cytoplasm | 2.7.4.16 | SAP1_RS13970 | -
ISC/NIF Cysteine desulfuration | L-Cysteine + IscS sulfur acceptor protein => L-Alanine + IscS with bound sulfur | cytoplasm | - | SAP1_RS15305 or SAP1_RS31220 or SAP1_RS14395 | -
alanine transaminase | L-Alanine + Pyridoxal 5'-phosphate => Pyridoxamine 5'-phosphate + Pyruvate | cytoplasm | - | SAP1_RS07935 or SAP1_RS14495 or SAP1_RS17750 or SAP1_RS15155 | -
pyridoxamine 5'-phosphate oxidase | H2O + Pyridoxamine 5'-phosphate + O2 => Ammonium + Pyridoxal 5'-phosphate + Hydrogen peroxide | cytoplasm | 1.4.3.5 | SAP1_RS20010 | -
D-alanine transaminase | Pyridoxal 5'-phosphate + D-Alanine => Pyridoxamine 5'-phosphate + Pyruvate | cytoplasm | - | SAP1_RS07935 or SAP1_RS14495 or SAP1_RS17750 or SAP1_RS15155 | -
8-amino-7-oxononanoate synthase | Pimeloyl-[acyl-carrier protein] + L-Alanine => CO2 + 8-Amino-7-oxononanoate + acyl carrier protein | cytoplasm | 2.3.1.47 | SAP1_RS08655 or SAP1_RS00965 or SAP1_RS36535 | -
adenosylmethionine-8-amino-7-oxononanoate transaminase | S-Adenosyl-L-methionine + 8-Amino-7-oxononanoate <=> 7,8-Diaminononanoate + S-Adenosyl-4-methylthio-2-oxobutanoate | cytoplasm | 2.6.1.62 | SAP1_RS23595 or SAP1_RS17755 or SAP1_RS13645 or SAP1_RS36525 | -
dethiobiotin synthase | 7,8-Diaminononanoate + CO2 + ATP => 3 H+ + Dethiobiotin + ADP + Phosphate | cytoplasm | 6.3.3.3 | SAP1_RS36520 | -
Biotin synthase | [2Fe-2S] iron-sulfur cluster + Dethiobiotin + S-Adenosyl-L-methionine => 5'-Deoxyadenosine + L-Methionine + H+ + Biotin + [2Fe-1S] desulfurated iron-sulfur cluster | cytoplasm | - | SAP1_RS36530 | -
SUF [2Fe-2S] regeneration | SufSE with bound sulfur + H2O + [2Fe-1S] desulfurated iron-sulfur cluster + SufBCD scaffold complex + ATP => SufSE sulfur acceptor complex + ADP + 5 H+ + SufBCD with bound [2Fe-2S] cluster + Phosphate | cytoplasm | - | SAP1_RS32645 and SAP1_RS31275 and SAP1_RS32640 and SAP1_RS32630 and SAP1_RS32625 | -
SUF [2Fe-2S] Synthesis II | 2 SufSE with bound sulfur + H2O + FADH2 + ATP + SufBCD with bound [2Fe-2S] cluster + 2 Fe2+ => FAD + 2 SufSE sulfur acceptor complex + ADP + Phosphate + 7 H+ + SufBCD with two bound [2Fe-2S] clusters | cytoplasm | - | SAP1_RS32645 and SAP1_RS31275 and SAP1_RS32640 and SAP1_RS32630 and SAP1_RS32625 | -
SUF [4Fe-4S] Reduction | FADH2 + 2 H+ + SufBCD with two bound [2Fe-2S] clusters => FAD + SufBCD with bound [4Fe-4S] cluster | cytoplasm | - | SAP1_RS32640 and SAP1_RS32630 and SAP1_RS32625 | -
SUF [4Fe-4S] Transfer | SufBCD with bound [4Fe-4S] cluster + 4 H+ => SufBCD scaffold complex + [4Fe-4S] iron-sulfur cluster | cytoplasm | - | SAP1_RS32640 and SAP1_RS32630 and SAP1_RS32625 | -
Lipoate synthase | octanoate (protein bound) + 2 S-Adenosyl-L-methionine + [4Fe-4S] iron-sulfur cluster + NAD+ => lipoate (protein bound) + 2 Fe2+ + 2 L-Methionine + 2 5'-Deoxyadenosine + NADH + [2Fe-2S] iron-sulfur cluster | cytoplasm | - | SAP1_RS31040 | -
5'-deoxyadenosine nuclosidase | 5'-Deoxyadenosine + H2O => Adenine + 5'-deoxyribose | cytoplasm | - | - | -
Ferrochelatase | Protoporphyrin + Fe2+ => 2 H+ + Protoheme | cytoplasm | 4.99.1.1 | SAP1_RS12605 | -
SUF [2Fe-2S] Synthesis | 2 Fe2+ + H2O + 2 SufSE with bound sulfur + SufBCD scaffold complex + FADH2 + ATP => 2 SufSE sulfur acceptor complex + FAD + SufBCD with bound [2Fe-2S] cluster + 7 H+ + Phosphate + ADP | cytoplasm | - | SAP1_RS32645 and SAP1_RS31275 and SAP1_RS32640 and SAP1_RS32630 and SAP1_RS32625 | -
SUF [2Fe-2S] Transfer | SufBCD with bound [2Fe-2S] cluster + 4 H+ => SufBCD scaffold complex + [2Fe-2S] iron-sulfur cluster | cytoplasm | - | SAP1_RS32640 and SAP1_RS32630 and SAP1_RS32625 | -
SUF Cysteine desulfuration | L-Cysteine + SufSE sulfur acceptor complex => L-Alanine + SufSE with bound sulfur | cytoplasm | - | SAP1_RS32645 or SAP1_RS31275 | -
sirohydrochlorin ferrochelatase | sirohydrochlorin + Fe2+ => 3 H+ + Siroheme | cytoplasm | 4.99.1.4 | SAP1_RS34990 | -
biotin-[acetyl-CoA-carboxylase] ligase | H+ + Biotin + ATP => Diphosphate + Biotinyl-5'-AMP | cytoplasm | 6.2.1.11, 6.3.4.10, 6.3.4.11 | SAP1_RS17300 | -
acyl-carrier-protein phosphodiesterase | acyl carrier protein + H2O => H+ + Pantetheine 4'-phosphate + apoprotein | cytoplasm | 3.1.4.14 | SAP1_RS22540 | -
acyl-carrier protein synthase | CoA + apoprotein => H+ + Adenosine 3',5'-bisphosphate + acyl carrier protein | cytoplasm | 2.7.8.7 | SAP1_RS25695 | -
pantetheine-phosphate adenylyltransferase | ATP + Pantetheine 4'-phosphate + H+ => Diphosphate + Dephospho-CoA | cytoplasm | 2.7.7.3 | SAP1_RS13935 | -
dephospho-CoA kinase | Dephospho-CoA + ATP => CoA + H+ + ADP | cytoplasm | 2.7.1.24 | SAP1_RS32180 | -
MoaD sulfuration (nadh, assumed) | IscS with bound sulfur + MoaD Protein with bound AMP + NADH => NAD+ + AMP + MoaD Protein with thiocarboxylate + IscS sulfur acceptor protein | cytoplasm | - | SAP1_RS15935 and SAP1_RS15305 and SAP1_RS31220 and SAP1_RS14395 | -
molybdopterin synthase | 2 MoaD Protein with thiocarboxylate + cyclic pyranopterin monophosphate + Cu2+ => 2 MoaD Protein with carboxylate + 5 H+ + molybdopterin | cytoplasm | - | SAP1_RS15935 | -
molybdopterin synthase sulfurylase | MoaD Protein with carboxylate + H+ + ATP => Diphosphate + MoaD Protein with bound AMP | cytoplasm | - | SAP1_RS16050 | -
molybdopterin adenylyltransferase | ATP + H+ + molybdopterin => Diphosphate + adenylated molybdopterin | cytoplasm | 2.7.7.75 | SAP1_RS19020 | -
bis-molybdenum cofactor synthase | adenylated molybdopterin + molybdenum cofactor => bis-molybdenum cofactor + Cu2+ + AMP | cytoplasm | - | SAP1_RS19030 | -
bis-molybdopterin guanine dinucleotide synthase (single GDP) | bis-molybdenum cofactor + H+ + GTP => Diphosphate + bis-molybdopterin mono-guanine dinucleotide | cytoplasm | - | SAP1_RS22645 | -
bis-molybdopterin guanine dinucleotide synthase | GTP + bis-molybdopterin mono-guanine dinucleotide + H+ => Diphosphate + bis-molybdopterin guanine dinucleotide | cytoplasm | - | SAP1_RS22645 | -
tungsten bispterin cofactor synthase | adenylated molybdopterin + tungsten binding cofactor => AMP + tungsten bispterin cofactor + Cu2+ | cytoplasm | - | SAP1_RS19030 | -
tungsten bispterin guanine dinucleotide synthase (single GDP) | GTP + tungsten bispterin cofactor + H+ => Diphosphate + tungsten bispterin cofactor mono-guanine dinucleotide | cytoplasm | - | SAP1_RS22645 | -
tungsten bispterin guanine dinucleotide synthase | GTP + tungsten bispterin cofactor mono-guanine dinucleotide + H+ => Diphosphate + tungsten bispterin cofactor guanine dinucleotide | cytoplasm | - | SAP1_RS22645 | -
molybdenum cofactor synthase | 2 H+ + adenylated molybdopterin + Molybdate => H2O + molybdenum cofactor + AMP + Cu2+ | cytoplasm | - | SAP1_RS19030 | -
molybdopterin guanine dinucleotide synthase | H+ + GTP + molybdenum cofactor => Diphosphate + molybdopterin guanine dinucleotide | cytoplasm | - | SAP1_RS22645 | -
tungsten pterin cofactor synthase | adenylated molybdopterin + 2 H+ + tungstate => tungsten binding cofactor + H2O + AMP + Cu2+ | cytoplasm | - | SAP1_RS19030 | -
Glutamyl-tRNA synthetase | L-Glutamate + tRNA (Glu) + ATP => L-Glutamyl-tRNA(Glu) + AMP + Diphosphate | cytoplasm | 6.1.1, 6.1.1.17, 6.1.1.24 | SAP1_RS14075 | -
glutamyl-tRNA reductase | H+ + L-Glutamyl-tRNA(Glu) + NADPH => NADP+ + tRNA (Glu) + L-Glutamate 1-semialdehyde | cytoplasm | 1.2.1.70 | SAP1_RS24555 | -
glutamate-1-semialdehyde aminotransferase | L-Glutamate 1-semialdehyde <=> 5-Amino-4-oxopentanoate | cytoplasm | 5.4.3.8 | SAP1_RS24830 | -
porphobilinogen synthase | 2 5-Amino-4-oxopentanoate => H+ + 2 H2O + Porphobilinogen | cytoplasm | 4.2.1.24 | SAP1_RS24570 | -
hydroxymethylbilane synthase | H2O + 4 Porphobilinogen => 4 Ammonium + Hydroxymethylbilane | cytoplasm | 2.5.1.61, 4.3.1.8 | SAP1_RS24560 or SAP1_RS05710 | -
uroporphyrinogen-III synthase | Hydroxymethylbilane => H2O + Uroporphyrinogen III | cytoplasm | 4.2.1.75 | SAP1_RS24565 | -
uroporphyrinogen methyltransferase | 2 S-Adenosyl-L-methionine + Uroporphyrinogen III => dihydrosirohydrochlorin + 2 S-Adenosyl-L-homocysteine + H+ | cytoplasm | 2.1.1.107 | SAP1_RS34990 | -
precorrin-2 C20-methyltransferase | dihydrosirohydrochlorin + S-Adenosyl-L-methionine => H+ + S-Adenosyl-L-homocysteine + Precorrin 3A | cytoplasm | 2.1.1.130 | SAP1_RS33055 | -
precorrin-3B synthase | 0.5 O2 + Precorrin 3A + H+ => Precorrin 3B | cytoplasm | - | - | -
precorrin-3B C17-methyltransferase | Precorrin 3B + S-Adenosyl-L-methionine => S-Adenosyl-L-homocysteine + 3 H+ + Precorrin 4 | cytoplasm | 2.1.1.131 | SAP1_RS33035 | -
precorrin-4 C11-methyltransferase | Precorrin 4 + S-Adenosyl-L-methionine => H+ + Precorrin 5 + S-Adenosyl-L-homocysteine | cytoplasm | 2.1.1.133 | SAP1_RS33045 | -
precorrin-6A synthase | H2O + Precorrin 5 + S-Adenosyl-L-methionine => Precorrin 6A + H+ + S-Adenosyl-L-homocysteine + Acetate | cytoplasm | - | SAP1_RS08510 | -
precorrin-6A reductase | H+ + NADPH + Precorrin 6A => Precorrin 6B + NADP+ | cytoplasm | 1.3.1.54 | SAP1_RS08520 | -
precorrin-6Y C5,15-methyltransferase (decarboxylating) | Precorrin 6B + 2 S-Adenosyl-L-methionine => 2 H+ + 2 S-Adenosyl-L-homocysteine + CO2 + Precorrin 8 | cytoplasm | 2.1.1.132 | SAP1_RS34980 or SAP1_RS33040 | -
precorrin-8X methylmutase | Precorrin 8 + H+ => Hydrogenobyrinate | cytoplasm | 5.4.99.61 | SCO3282 | -
hydrogenobyrinic acid a,c-diamide synthase (glutamine-hydrolysing) | H2O + 2 L-Glutamine + 2 ATP + Hydrogenobyrinate => 2 L-Glutamate + 2 H+ + Hydrogenobyrinate a,c diamide + Diphosphate + 2 ADP | cytoplasm | - | SAP1_RS33060 | -
O-Phospho-4-hydroxy-L-threonine:2-oxoglutarate aminotransferase | L-Glutamate + 2-Oxo-3-hydroxy-4-phosphobutanoate <=> O-Phospho-4-hydroxy-L-threonine + 2-Oxoglutarate | cytoplasm | 2.6.1.52 | SAP1_RS20125 | -
4-Hydroxy-L-threonine synthase | H2O + O-Phospho-4-hydroxy-L-threonine => 4-Hydroxy-L-threonine + Phosphate | cytoplasm | 4.2.3, 4.2.3.1 | SAP1_RS15200 or SAP1_RS20380 | -
cobaltochelatase | H2O + Co2+ + Hydrogenobyrinate a,c diamide + ATP => Cob(II)yrinate a,c diamide + Phosphate + 2 H+ + ADP | cytoplasm | 6.6.1.2 | SAP1_RS33075 | -
cob(II)yrinic acid a,c-diamide reductase | NADH + 2 Cob(II)yrinate a,c diamide => H+ + NAD+ + 2 Cob(I)yrinate a,c diamide | cytoplasm | - | - | -
cob(I)yrinic acid a,c-diamide adenosyltransferase | Cob(I)yrinate a,c diamide + H+ + ATP => Inorganic triphosphate + Adenosyl cobyrinate diamide | cytoplasm | 2.5.1.17 | SAP1_RS33065 | -
adenosylcobyric acid synthase (glutamine-hydrolysing) | 4 H2O + 4 L-Glutamine + Adenosyl cobyrinate diamide + 4 ATP => adenosyl-cobyric acid + 4 L-Glutamate + 4 Phosphate + 4 H+ + 4 ADP | cytoplasm | 6.3.5.10 | SAP1_RS33080 | -
adenosylcobinamide-phosphate synthase | adenosyl-cobyric acid + ATP + 1-Aminopropan-2-ol => Adenosyl cobinamide + ADP + H+ + Phosphate | cytoplasm | 6.3.1.10 | SAP1_RS33085 | -
Adenosyl cobinamide kinase | Adenosyl cobinamide + ATP => Adenosyl cobinamide phosphate + ADP + H+ | cytoplasm | 2.7.1.156 | SAP1_RS31150 | -
Adenosyl cobinamide phosphate guanyltransferase | GTP + H+ + Adenosyl cobinamide phosphate => Diphosphate + Adenosine-GDP-cobinamide | cytoplasm | 2.7.7.62 | SAP1_RS31150 | -
Adenosylcobalamin 5'-phosphate synthase | N1-(alpha-D-ribosyl)-5,6-dimethylbenzimidazole + Adenosine-GDP-cobinamide => Adenosylcobalamin + GMP + H+ | cytoplasm | 2.7.8.26 | SAP1_RS31120 | -
Cobinamide adenyltransferase | H+ + Cobinamide + ATP <=> Inorganic triphosphate + Adenosyl cobinamide | cytoplasm | 2.5.1.17 | SAP1_RS33065 | -
adenosylcobinamide-phosphate synthase | adenosyl-cobyric acid + D-1-Aminopropan-2-ol O-phosphate + ATP => Adenosyl cobinamide phosphate + ADP + H+ + Phosphate | cytoplasm | 6.3.1.10 | SAP1_RS33085 | -
sirohydrochlorin cobaltochelatase | dihydrosirohydrochlorin + Co2+ => 3 H+ + cobalt-precorrin 2 | cytoplasm | 4.99.1.3 | SAP1_RS11260 or SAP1_RS33025 | -
cobalt-precorrin-2 C20-methyltransferase | S-Adenosyl-L-methionine + cobalt-precorrin 2 => cobalt-precorrin 3 + H+ + S-Adenosyl-L-homocysteine | cytoplasm | 2.1.1.151 | SAP1_RS33055 | -
cobalt-precorrin-3B C17-methyltransferase | cobalt-precorrin 3 + S-Adenosyl-L-methionine => cobalt-precorrin 4 + S-Adenosyl-L-homocysteine | cytoplasm | 2.1.1.131 | SAP1_RS33035 | -
cobalt-precorrin-4 C11-methyltransferase | cobalt-precorrin 4 + S-Adenosyl-L-methionine => H+ + cobalt-precorrin 5 + S-Adenosyl-L-homocysteine | cytoplasm | 2.1.1.133 | SAP1_RS33045 | -
cobalt-precorrin-5 C1-methyltransferase | H2O + S-Adenosyl-L-methionine + cobalt-precorrin 5 => Acetaldehyde + H+ + cobalt-precorrin 6 + S-Adenosyl-L-homocysteine | cytoplasm | 2.1.1.- | SAP1_RS33035 | -
cobalt-precorrin-6A reductase | cobalt-precorrin 6 + H+ + NADPH => NADP+ + cobalt-dihydro-precorrin 6 | cytoplasm | 1.3.1.54 | SAP1_RS08520 | -
sirohydrochlorin dehydrogenase (NAD) | NAD+ + dihydrosirohydrochlorin => H+ + sirohydrochlorin + NADH | cytoplasm | 1.3.1.76 | SAP1_RS34990 | -
uroporphyrinogen decarboxylase (uroporphyrinogen III) | Uroporphyrinogen III + 4 H+ => 4 CO2 + Coproporphyrinogen III | cytoplasm | 4.1.1.37 | SAP1_RS11720 | -
Oxygen Independent coproporphyrinogen-III oxidase | 2 S-Adenosyl-L-methionine + Coproporphyrinogen III => 2 L-Methionine + Protoporphyrinogen IX + 2 5'-Deoxyadenosine + 2 CO2 | cytoplasm | 1.3.98.3, 1.3.99.22 | SAP1_RS28805 | -
protoporphyrinogen oxidase (aerobic) | 1.5 O2 + Protoporphyrinogen IX => Protoporphyrin + 3 H2O | cytoplasm | 1.3.3.4 | SCO6041 | -
4-amino-5-hydroxymethyl-2-methylpyrimidine synthetase | 2 H+ + 5-amino-1-(5-phospho-D-ribosyl)imidazole => Glycolaldehyde + 4-Amino-5-hydroxymethyl-2-methylpyrimidine + Phosphate | cytoplasm | - | SAP1_RS22130 | -
hydroxymethylpyrimidine kinase (ATP) | ATP + 4-Amino-5-hydroxymethyl-2-methylpyrimidine => H+ + 4-Amino-2-methyl-5-phosphomethylpyrimidine + ADP | cytoplasm | 2.7.1.49 | SAP1_RS37120 | -
phosphomethylpyrimidine kinase | ATP + 4-Amino-2-methyl-5-phosphomethylpyrimidine => ADP + 2-Methyl-4-amino-5-hydroxymethylpyrimidine diphosphate | cytoplasm | 2.7.4.7 | SAP1_RS37120 | -
hydroxymethylpyrimidine kinase (CTP) | CTP + 4-Amino-5-hydroxymethyl-2-methylpyrimidine => H+ + CDP + 4-Amino-2-methyl-5-phosphomethylpyrimidine | cytoplasm | - | SAP1_RS37120 | -
hydroxymethylpyrimidine kinase (UTP) | 4-Amino-5-hydroxymethyl-2-methylpyrimidine + UTP => UDP + H+ + 4-Amino-2-methyl-5-phosphomethylpyrimidine | cytoplasm | - | SAP1_RS37120 | -
hydroxymethylpyrimidine kinase (GTP) | GTP + 4-Amino-5-hydroxymethyl-2-methylpyrimidine => GDP + H+ + 4-Amino-2-methyl-5-phosphomethylpyrimidine | cytoplasm | - | SAP1_RS37120 | -
dihydroneopterin aldolase reversible | Dihydroneopterin <=> Glycolaldehyde + 6-hydroxymethyl dihydropterin | cytoplasm | 4.1.2.25 | SAP1_RS24195 | -
6-hydroxymethyl-dihydropterin pyrophosphokinase | 6-hydroxymethyl dihydropterin + ATP => AMP + 6-hydroxymethyl-dihydropterin pyrophosphate + H+ | cytoplasm | 2.7.6.3 | SAP1_RS24190 | -
aspartate 1-decarboxylase | L-Aspartate + H+ => beta-Alanine + CO2 | cytoplasm | 4.1.1.11, 4.1.1.15 | SAP1_RS37325 and SAP1_RS24120 and SAP1_RS18665 | -
pantothenate synthase | beta-Alanine + (R)-Pantoate + ATP => (R)-Pantothenate + AMP + Diphosphate + H+ | cytoplasm | 6.3.2.1 | SAP1_RS24280 | -
pantothenate kinase | (R)-Pantothenate + ATP => D-4'-Phosphopantothenate + H+ + ADP | cytoplasm | 2.7.1.33 | SAP1_RS24295 | -
phosphopantothenate-cysteine ligase | L-Cysteine + D-4'-Phosphopantothenate + CTP => CMP + H+ + Diphosphate + N-((R)-4-Phosphopantothenoyl)-L-cysteine | cytoplasm | 6.3.2.5 | SAP1_RS35420 | -
phosphopantothenoylcysteine decarboxylase | N-((R)-4-Phosphopantothenoyl)-L-cysteine + H+ => Pantetheine 4'-phosphate + CO2 | cytoplasm | 4.1.1.36 | SAP1_RS35420 | -
L-aspartate oxidase | Fumarate + L-Aspartate => Iminoaspartate + H+ + Succinate | cytoplasm | 1.5.99 | SAP1_RS24285 or SAP1_RS17635 or SAP1_RS16530 | -
quinolinate synthase | Iminoaspartate + Dihydroxyacetone phosphate => 2 H2O + Phosphate + Quinolinate | cytoplasm | 2.5.1.72 | SAP1_RS31195 | -
nicotinate-nucleotide diphosphorylase (carboxylating) | 2 H+ + 5-Phospho-alpha-D-ribose 1-diphosphate + Quinolinate => Diphosphate + Nicotinate D-ribonucleotide + CO2 | cytoplasm | 2.4.2.19 | SAP1_RS24290 | -
Nicotinate-nucleotide dimethylbenzimidazole phosphoribosyltransferase | 5,6-Dimethylbenzimidazole + Nicotinate D-ribonucleotide => H+ + Nicotinate + N1-(5-Phospho-alpha-D-ribosyl)-5,6-dimethylbenzimidazole | cytoplasm | 2.4.2.21 | SAP1_RS31140 or SAP1_RS34985 | -
alpha-ribazole 5-phosphate phosphatase | N1-(5-Phospho-alpha-D-ribosyl)-5,6-dimethylbenzimidazole + H2O => N1-(alpha-D-ribosyl)-5,6-dimethylbenzimidazole + Phosphate | cytoplasm | 3.1.3.73 | - | -
nicotinic acid mononucleotide pyrophosphorylase | H2O + Nicotinate + 5-Phospho-alpha-D-ribose 1-diphosphate + ATP => Nicotinate D-ribonucleotide + ADP + Diphosphate + Phosphate | cytoplasm | 6.3.4.21 | SAP1_RS26685 | -
L-aspartate oxidase | O2 + L-Aspartate => Hydrogen peroxide + H+ + Iminoaspartate | cytoplasm | 1.4.3.16 | SAP1_RS24285 or SAP1_RS17635 or SAP1_RS16530 | -
chorismate futalosine-lyase | Phosphoenolpyruvate + Inosine + H+ + chorismate => H2O + Pyruvate + CO2 + futalosine + Phosphate | cytoplasm | - | SAP1_RS24960 | -
futalosine hydrolase | H2O + futalosine => Hypoxanthine + de-Hypoxanthine futalosine | cytoplasm | - | SAP1_RS20235 | -
de-hypoxanthine futalosine synthase | NAD+ + de-Hypoxanthine futalosine => H+ + Cyclic de-hypoxanthine futalosine + NADH | cytoplasm | - | SAP1_RS19685 or SAP1_RS24920 or SAP1_RS24980 | -
1,4-dihydroxy-6-naphthoate synthase | Cyclic de-hypoxanthine futalosine => D-Glyceraldehyde + 1,4-Dihydroxy-6-naphthoate | cytoplasm | - | SAP1_RS20240 | -
1,4-dihydroxynaphthoate isomerization (hypothetical reaction) | 1,4-Dihydroxy-6-naphthoate => 1,4-Dihydroxy-2-naphthoate | cytoplasm | - | - | -
cyclic pyranopterin monophosphate synthase | H2O + GTP => Diphosphate + cyclic pyranopterin monophosphate | cytoplasm | 4.1.99.18 | SAP1_RS33275 and SAP1_RS19025 | -
Cob(II)yrinate a,c-diamide synthase (glutamine-hydrolysing) | H2O + Cobyrinic acid + 2 L-Glutamine + 2 ATP => Cob(II)yrinate a,c diamide + H+ + 2 L-Glutamate + Diphosphate + 2 ADP | cytoplasm | - | SAP1_RS33060 | -
3,4-Dihydroxy-2-butanone-4-phosphate synthase | D-Ribulose 5-phosphate => 3,4-dihydroxy-2-butanone 4-phosphate + H+ + Formate | cytoplasm | 4.1.99.12 | SAP1_RS03240 or SAP1_RS35570 or SAP1_RS21340 or SAP1_RS09480 | -
riboflavin synthase | 3,4-dihydroxy-2-butanone 4-phosphate + 4-(1-D-Ribitylamino)-5-aminouracil => Phosphate + 6,7-Dimethyl-8-(1-D-ribityl)lumazine + 2 H2O | cytoplasm | 2.5.1.78, 2.5.1.9 | SAP1_RS35575 | -
riboflavin synthase | 2 6,7-Dimethyl-8-(1-D-ribityl)lumazine => 4-(1-D-Ribitylamino)-5-aminouracil + Riboflavin | cytoplasm | 2.5.1.9 | SAP1_RS35560 | -
flavin reductase | Riboflavin + H+ + NADPH => NADP+ + Reduced riboflavin | cytoplasm | 1.5.1.30, 1.5.1.41 | SAP1_RS11210 | -
riboflavin kinase | ATP + Riboflavin => FMN + ADP + H+ | cytoplasm | 2.7.1.26 | SAP1_RS13320 | -
FMN adenylyltransferase | ATP + FMN + H+ => Diphosphate + FAD | cytoplasm | 2.7.7.2 | SAP1_RS13320 | -
FMN reductase | NADH + FMN + H+ => NAD+ + Reduced FMN | cytoplasm | 1.5.1.-, 1.5.1.36, 1.5.1.39 | SAP1_RS24680 | -
5,6-dimethylbenzimidazole synthase | Reduced FMN + O2 => D-Erythrose 4-phosphate + 5,6-Dimethylbenzimidazole + Dialuric acid | cytoplasm | - | - | -
Erythrose 4-phosphate dehydrogenase | H2O + NAD+ + D-Erythrose 4-phosphate <=> 4-Phospho-D-erythronate + 2 H+ + NADH | cytoplasm | 1.2.1.72 | SAP1_RS32480 or SAP1_RS15590 or SAP1_RS32480 or SAP1_RS15590 | -
FMN reductase | H+ + NADPH + FMN => NADP+ + Reduced FMN | cytoplasm | 1.5.1.-, 1.5.1.38, 1.5.1.39 | SAP1_RS24680 | -
Deaminido NAD diphosphatase | H2O + Deamino-NAD+ => 2 H+ + Nicotinate D-ribonucleotide + AMP | cytoplasm | 3.6.1.22, 3.6.1.9 | SAP1_RS16010 | -
1-Deoxy-D-xylulose kinase | 1-deoxy-D-xylulose + ATP => H+ + 1-deoxy-D-xylulose 5-phosphate + ADP | cytoplasm | 2.7.1 | SAP1_RS36985 | -
FAD reductase | FAD + H+ + NADPH => FADH2 + NADP+ | cytoplasm | 1.5.1.30, 1.5.1.45 | SAP1_RS11210 | -
GDP diphosphokinase | ATP + GDP => H+ + Guanosine 3',5'-bis(diphosphate) + AMP | cytoplasm | 2.7.6.5 | SAP1_RS35250 or SAP1_RS12930 | -
guanosine-3',5'-bis(diphosphate) 3'-diphosphatase | H2O + Guanosine 3',5'-bis(diphosphate) => Diphosphate + GDP | cytoplasm | 3.1.7.2 | SAP1_RS35250 or SAP1_RS12930 | -
glutathione hydralase | Reduced glutathione + H2O => L-Glutamate + Cys-Gly | cytoplasm | - | SAP1_RS10350 or SAP1_RS10250 or SAP1_RS10350 or SAP1_RS10250 | -
GTP cyclohydrolase I | GTP + H2O => H+ + Formate + 2-Amino-4-hydroxy-6-(erythro-1,2,3-trihydroxypropyl)dihydropteridine triphosphate | cytoplasm | 3.5.4.16 | SAP1_RS24180 | -
alkaline phosphatase (Dihydroneopterin) | 3 H2O + 2-Amino-4-hydroxy-6-(erythro-1,2,3-trihydroxypropyl)dihydropteridine triphosphate => 2 H+ + 3 Phosphate + Dihydroneopterin | cytoplasm | 3.1.3.1 | SAP1_RS30570 or SAP1_RS31700 or SAP1_RS30570 or SAP1_RS31700 | -
Dihydroneopterin epimerase | Dihydroneopterin <=> Dihydromonapterin | cytoplasm | - | SAP1_RS24195 | -
GTP cyclohydrolase II (25drapp) | 3 H2O + GTP => 2,5-Diamino-6-(ribosylamino)-4-(3H)-pyrimidinone 5'-phosphate + 2 H+ + Diphosphate + Formate | cytoplasm | 3.5.4.25 | SAP1_RS03240 or SAP1_RS35570 or SAP1_RS21340 or SAP1_RS09480 | -
diaminohydroxyphosphoribosylaminopryrimidine deaminase (25drapp) | H+ + 2,5-Diamino-6-(ribosylamino)-4-(3H)-pyrimidinone 5'-phosphate + H2O => Ammonium + 5-Amino-6-(5'-phosphoribosylamino)uracil | cytoplasm | 3.5.4.26 | SCO2688 | -
5-amino-6-(5-phosphoribosylamino)uracil reductase | 5-Amino-6-(5'-phosphoribosylamino)uracil + H+ + NADPH => NADP+ + 5-Amino-6-(5'-phosphoribitylamino)uracil | cytoplasm | 1.1.1.193 | SCO2688 or SAP1_RS11615 | -
pyrimidine phosphatase | H2O + 5-Amino-6-(5'-phosphoribitylamino)uracil => 4-(1-D-Ribitylamino)-5-aminouracil + Phosphate | cytoplasm | 3.1.3.-, 3.1.3.104 | - | -
GTP cyclohydrolase III (2a5farapp) | GTP + 2 H2O => Diphosphate + H+ + 2-Amino-5-formylamino-6-(5-phospho-D-ribosylamino)pyrimidin-4(3H)-one | cytoplasm | - | SAP1_RS03240 or SAP1_RS35570 or SAP1_RS21340 or SAP1_RS09480 | -
GTP diphosphokinase | ATP + GTP => H+ + Guanosine 3'-diphosphate 5'-triphosphate + AMP | cytoplasm | 2.7.6.5 | SAP1_RS35250 or SAP1_RS12930 | -
guanosine 3'-diphosphate 5'-triphosphate 3'-diphosphatase | Guanosine 3'-diphosphate 5'-triphosphate + H2O => GTP + Diphosphate | cytoplasm | 3.1.7.2 | SAP1_RS35250 or SAP1_RS12930 | -
guanosine-5'-triphosphate,3'-diphosphate diphosphatase | H2O + Guanosine 3'-diphosphate 5'-triphosphate => Guanosine 3',5'-bis(diphosphate) + Phosphate + H+ | cytoplasm | 3.6.1.11, 3.6.1.40 | SAP1_RS18305 | -
1L-myo-inositol 2-Acetamido-2-deoxy-D-glucopyranoside synthesis (UDP-GlcNAc) | H2O + UDP-N-acetyl-D-glucosamine + 1L-myo-Inositol 1-phosphate => 1D-myo-inositol 2-Acetamido-2-deoxy-D-glucopyranoside + H+ + UDP + Phosphate | cytoplasm | - | SAP1_RS20730 | -
1L-myo-inositol 2-Acetamido-2-deoxy-D-glucopyranoside deacetylase | H2O + 1D-myo-inositol 2-Acetamido-2-deoxy-D-glucopyranoside => 1D-myo-inositol 2-deoxy-D-glucopyranoside + Acetate | cytoplasm | - | SAP1_RS16320 | -
cys-1L-myo-inositol 2-deoxy-D-glucopyranoside synthase | 1D-myo-inositol 2-deoxy-D-glucopyranoside + L-Cysteine + ATP => 2 H+ + cys-1D-myo-inositol 2-deoxy-D-glucopyranoside + AMP + Diphosphate | cytoplasm | - | SAP1_RS20555 or SAP1_RS34245 | -
mycothiol synthase | Acetyl-CoA + cys-1D-myo-inositol 2-deoxy-D-glucopyranoside => mycothiol (reduced) + CoA | cytoplasm | - | SAP1_RS20995 | -
Lipoyl(octanoyl) transferase | Octanoyl-ACP (n-C8:0ACP) + H+ => octanoate (protein bound) + acyl carrier protein | cytoplasm | - | SAP1_RS31045 | -
Malonyl-[ACP] methyltransferase | Malonyl-[acyl-carrier protein] + S-Adenosyl-L-methionine => S-Adenosyl-L-homocysteine + Malonyl-[acyl-carrier protein] methyl ester | cytoplasm | - | - | -
3-Oxo-glutaryl-[ACP] methyl ester synthase | Malonyl-[acyl-carrier protein] + H+ + Malonyl-[acyl-carrier protein] methyl ester => 3-Oxo-glutaryl-[acyl-carrier protein] methyl ester + acyl carrier protein + CO2 | cytoplasm | - | SAP1_RS14805 or SAP1_RS12450 or SAP1_RS29905 or SAP1_RS18985 or SAP1_RS15360 or SAP1_RS12025 or SAP1_RS14805 or SAP1_RS14810 or SAP1_RS18960 or SAP1_RS12450 or SAP1_RS29905 or SAP1_RS18985 or SAP1_RS12445 or SAP1_RS15360 or SAP1_RS12025 or SAP1_RS00960 | -
3-Oxo-glutaryl-[ACP] methyl ester reductase | H+ + 3-Oxo-glutaryl-[acyl-carrier protein] methyl ester + NADPH => 3-Hydroxyglutaryl-[acyl-carrier protein] methyl ester + NADP+ | cytoplasm | - | SAP1_RS37075 or SAP1_RS05195 or SAP1_RS10165 or SAP1_RS18925 or SAP1_RS36100 or SAP1_RS32025 or SAP1_RS10165 or SAP1_RS13080 or SAP1_RS33310 or SAP1_RS34140 or SAP1_RS30350 or SAP1_RS12505 or SAP1_RS33175 or SAP1_RS18925 or SAP1_RS37075 or SAP1_RS05195 or SAP1_RS36100 or SAP1_RS10165 | -
3-Oxo-glutaryl-[ACP] methyl ester dehydratase | 3-Hydroxyglutaryl-[acyl-carrier protein] methyl ester => H2O + Enoylglutaryl-[acyl-carrier protein] methyl ester | cytoplasm | 4.2.1.59 | - | -
Enoylglutaryl-[ACP] methyl ester reductase | H+ + NADPH + Enoylglutaryl-[acyl-carrier protein] methyl ester => Glutaryl-[acyl-carrier protein] methyl ester + NADP+ | cytoplasm | 1.3.1.10 | SAP1_RS12040 or SAP1_RS33315 | -
3-Oxo-pimeloyl-[ACP] methyl ester synthase | Glutaryl-[acyl-carrier protein] methyl ester + Malonyl-[acyl-carrier protein] + H+ => acyl carrier protein + CO2 + 3-Oxo-pimeloyl-[acyl-carrier protein] methyl ester | cytoplasm | - | SAP1_RS14805 or SAP1_RS12450 or SAP1_RS29905 or SAP1_RS18985 or SAP1_RS15360 or SAP1_RS12025 or SAP1_RS14805 or SAP1_RS14810 or SAP1_RS18960 or SAP1_RS12450 or SAP1_RS29905 or SAP1_RS18985 or SAP1_RS12445 or SAP1_RS15360 or SAP1_RS12025 or SAP1_RS00960 | -
3-Oxo-pimeloyl-[ACP] methyl ester reductase | H+ + 3-Oxo-pimeloyl-[acyl-carrier protein] methyl ester + NADPH => 3-Hydroxypimeloyl-[acyl-carrier protein] methyl ester + NADP+ | cytoplasm | - | SAP1_RS37075 or SAP1_RS05195 or SAP1_RS10165 or SAP1_RS18925 or SAP1_RS36100 or SAP1_RS32025 or SAP1_RS10165 or SAP1_RS13080 or SAP1_RS33310 or SAP1_RS34140 or SAP1_RS30350 or SAP1_RS12505 or SAP1_RS33175 or SAP1_RS18925 or SAP1_RS37075 or SAP1_RS05195 or SAP1_RS36100 or SAP1_RS10165 | -
3-Oxo-pimeloyl-[ACP] methyl ester dehydratase | 3-Hydroxypimeloyl-[acyl-carrier protein] methyl ester => Enoylpimeloyl-[acyl-carrier protein] methyl ester + H2O | cytoplasm | 4.2.1.59 | - | -
Enoylpimeloyl-[ACP] methyl ester reductase | H+ + Enoylpimeloyl-[acyl-carrier protein] methyl ester + NADPH => Pimeloyl-[acyl-carrier protein] methyl ester + NADP+ | cytoplasm | 1.3.1.10 | SAP1_RS12040 or SAP1_RS33315 | -
Pimeloyl-[ACP] methyl ester esterase | H2O + Pimeloyl-[acyl-carrier protein] methyl ester => Methanol + Pimeloyl-[acyl-carrier protein] | cytoplasm | 3.1.1.85 | - | -
3-methyl-2-oxobutanoate hydroxymethyltransferase | H2O + 3-Methyl-2-oxobutanoate + 5,10-Methylenetetrahydrofolate => 5,6,7,8-Tetrahydrofolate + 2-Dehydropantoate | cytoplasm | 2.1.2.11 | SAP1_RS30705 | -
2-dehydropantoate 2-reductase | H+ + NADPH + 2-Dehydropantoate => (R)-Pantoate + NADP+ | cytoplasm | 1.1.1.169 | SAP1_RS09700 | -
NAD diphosphatase | NAD+ + H2O => AMP + NMN + 2 H+ | cytoplasm | 3.6.1.22, 3.6.1.9 | SAP1_RS16010 | -
nicotinamide-nucleotide adenylyltransferase | ATP + H+ + NMN => NAD+ + Diphosphate | cytoplasm | 2.7.7.1, 2.7.7.18 | SAP1_RS28345 | -
NAD kinase | ATP + NAD+ => H+ + ADP + NADP+ | cytoplasm | 2.7.1.23 | SAP1_RS33495 or SAP1_RS05695 | -
NAD synthase (glutamine-hydrolysing) | H2O + L-Glutamine + ATP + Deamino-NAD+ => Diphosphate + L-Glutamate + H+ + NAD+ + AMP | cytoplasm | 6.3.5.1 | SAP1_RS30730 | -
nicotinamidase | H2O + Nicotinamide => Nicotinate + Ammonium | cytoplasm | 3.5.1.19 | SAP1_RS26680 | -
peptidyl-carrier-protein phosphodiesterase (redO) | H2O + peptidyl carrier protein (redO) => apoprotein + Pantetheine 4'-phosphate + H+ | cytoplasm | - | SAP1_RS22540 | -
pyridoxine 5'-phosphate oxidase | Pyridoxine 5'-phosphate + O2 => Hydrogen peroxide + Pyridoxal 5'-phosphate | cytoplasm | 1.4.3.5 | SAP1_RS20010 | -
Pyridoxal 5-phosphate synthase | Dihydroxyacetone phosphate + L-Glutamine + D-Ribulose 5-phosphate => 3 H2O + L-Glutamate + H+ + Phosphate + Pyridoxal 5'-phosphate | cytoplasm | - | SAP1_RS35205 and SAP1_RS35200 | -
threonine-phosphate synthase | ATP + L-Threonine => H+ + ADP + L-Threonine O-3-phosphate | cytoplasm | - | - | -
threonine-phosphate decarboxylase | H+ + L-Threonine O-3-phosphate => CO2 + D-1-Aminopropan-2-ol O-phosphate | cytoplasm | - | - | -
tyrosine lyase | L-Tyrosine + NADPH + S-Adenosyl-L-methionine => 5'-Deoxyadenosine + L-Methionine + dehydroglycine + H+ + p-Cresol + NADP+ | cytoplasm | 4.1.99.19 | SAP1_RS31455 | -
acyl-carrier-protein phosphodiesterase (actinorhodin) | acyl carrier protein (specific to actinorhodin PKS) + H2O => H+ + Pantetheine 4'-phosphate + apoprotein [acyl carrier protein] (ACT) | cytoplasm | - | SAP1_RS22540 | -
acyl-carrier protein synthase (actinorhodin) | CoA + apoprotein [acyl carrier protein] (ACT) => H+ + Adenosine 3',5'-bisphosphate + acyl carrier protein (specific to actinorhodin PKS) | cytoplasm | - | SAP1_RS25695 | -
acyl-carrier-protein phosphodiesterase (calcium-dependent antibiotics) | acyl carrier protein (specific to CDA) + H2O => Pantetheine 4'-phosphate + apoprotein [acyl carrier protein] (CDA) + H+ | cytoplasm | - | SAP1_RS22540 | -
acyl-carrier protein synthase (calcium-dependent antibiotics) | CoA + apoprotein [acyl carrier protein] (CDA) => acyl carrier protein (specific to CDA) + Adenosine 3',5'-bisphosphate + H+ | cytoplasm | - | SAP1_RS09260 or SAP1_RS15140 | -
acyl-carrier-protein phosphodiesterase (redL) | H2O + acyl carrier protein (specific to RED(redL)) => apoprotein [acyl carrier protein] (RED - redL) + Pantetheine 4'-phosphate + H+ | cytoplasm | - | SAP1_RS22540 | -
acyl-carrier protein synthase (redL) | CoA + apoprotein [acyl carrier protein] (RED - redL) => H+ + Adenosine 3',5'-bisphosphate + acyl carrier protein (specific to RED(redL)) | cytoplasm | - | SAP1_RS25695 | -
acyl-carrier-protein phosphodiesterase (redN) | acyl carrier protein (specific to RED(redN)) + H2O => H+ + Pantetheine 4'-phosphate + apoprotein [acyl carrier protein] (RED - redN) | cytoplasm | - | SAP1_RS22540 | -
acyl-carrier protein synthase (redN) | CoA + apoprotein [acyl carrier protein] (RED - redN) => Adenosine 3',5'-bisphosphate + H+ + acyl carrier protein (specific to RED(redN)) | cytoplasm | - | SAP1_RS25695 | -
acyl-carrier-protein phosphodiesterase (redQ) | H2O + acyl carrier protein (specific to RED(redQ)) => apoprotein [acyl carrier protein] (RED - redQ) + H+ + Pantetheine 4'-phosphate | cytoplasm | - | SAP1_RS22540 | -
acyl-carrier protein synthase (redQ) | apoprotein [acyl carrier protein] (RED - redQ) + CoA => H+ + acyl carrier protein (specific to RED(redQ)) + Adenosine 3',5'-bisphosphate | cytoplasm | - | SAP1_RS25695 | -

Genes: SAP1_RS15200, SAP1_RS20380, SAP1_RS31150, SAP1_RS22540, SAP1_RS25695, SAP1_RS09260, SAP1_RS15140, SAP1_RS33085, SAP1_RS22490, SAP1_RS06405, SAP1_RS33080, SAP1_RS31120, SAP1_RS22130, SAP1_RS30570, SAP1_RS31700, SAP1_RS07935, SAP1_RS14495, SAP1_RS17750, SAP1_RS15155, SAP1_RS23595, SAP1_RS17755, SAP1_RS13645, SAP1_RS36525, SAP1_RS25010, SAP1_RS08655, SAP1_RS00965, SAP1_RS36535, SCO2688, SAP1_RS11615, SAP1_RS37325, SAP1_RS24120, SAP1_RS18665, SAP1_RS24285, SAP1_RS17635, SAP1_RS16530, SAP1_RS17300, SAP1_RS19030, SAP1_RS22645, SAP1_RS36530, SAP1_RS33065, SAP1_RS18590, SAP1_RS24960, SAP1_RS20555, SAP1_RS34245, SAP1_RS33075, SAP1_RS33055, SAP1_RS33035, SAP1_RS33045, SAP1_RS08520, SAP1_RS33275, SAP1_RS19025, SAP1_RS28805, SAP1_RS33060, SAP1_RS03240, SAP1_RS35570, SAP1_RS21340, SAP1_RS09480, SAP1_RS36520, SAP1_RS28210, SAP1_RS19685, SAP1_RS24920, SAP1_RS24980, SAP1_RS20240, SAP1_RS24195, SAP1_RS24205, SAP1_RS05630, SAP1_RS15620, SAP1_RS15665, SAP1_RS06165, SAP1_RS08775, SAP1_RS16685, SAP1_RS16010, SAP1_RS32180, SAP1_RS09700, SAP1_RS13410, SAP1_RS10005, SAP1_RS11800, SAP1_RS08750, SAP1_RS36985, SAP1_RS32480, SAP1_RS15590, SAP1_RS12040, SAP1_RS33315, SAP1_RS11210, SAP1_RS12605, SAP1_RS13320, SAP1_RS24680, SAP1_RS20235, SAP1_RS24830, SAP1_RS35250, SAP1_RS12930, SAP1_RS25180, SAP1_RS24555, SAP1_RS14075, SAP1_RS10350, SAP1_RS10250, SAP1_RS24180, SAP1_RS18305, SAP1_RS32600, SAP1_RS32580, SAP1_RS24560, SAP1_RS05710, SAP1_RS37120, SAP1_RS24190, SAP1_RS20730, SAP1_RS15305, SAP1_RS31220, SAP1_RS14395, SAP1_RS16320, SAP1_RS08835, SAP1_RS31045, SAP1_RS31040, SAP1_RS13400, SAP1_RS08755, SAP1_RS20560, SAP1_RS20565, SAP1_RS15935, SAP1_RS30705, SAP1_RS19020, SAP1_RS16050, SAP1_RS20995, SAP1_RS33495, SAP1_RS05695, SAP1_RS30730, SAP1_RS26685, SAP1_RS28345, SAP1_RS26680, SAP1_RS31140, SAP1_RS34985, SAP1_RS24290, SAP1_RS37075, SAP1_RS05195, SAP1_RS10165, SAP1_RS18925, SAP1_RS36100, SAP1_RS32025, SAP1_RS13080, SAP1_RS33310, SAP1_RS34140, SAP1_RS30350, SAP1_RS12505, SAP1_RS33175, SAP1_RS14805, SAP1_RS12450, SAP1_RS29905, SAP1_RS18985, SAP1_RS15360, SAP1_RS12025, SAP1_RS14810, SAP1_RS18960, SAP1_RS12445, SAP1_RS00960, SAP1_RS20125, SAP1_RS24280, SAP1_RS08510, SAP1_RS34980, SAP1_RS33040, SCO3282, SAP1_RS20010, SAP1_RS24295, SAP1_RS24570, SAP1_RS35420, SCO6041, SAP1_RS13935, SAP1_RS35205, SAP1_RS35200, SAP1_RS31195, SAP1_RS35575, SAP1_RS35560, SAP1_RS32645, SAP1_RS31275, SAP1_RS32640, SAP1_RS32630, SAP1_RS32625, SAP1_RS11260, SAP1_RS33025, SAP1_RS34990, SAP1_RS31460, SAP1_RS13970, SAP1_RS31485, SAP1_RS31455, SAP1_RS29125, SAP1_RS16820, SAP1_RS24565, SAP1_RS11720